A KEGG organism pathway
Organism: Pseudomonas ogarae F113 (Prokaryotes > Bacteria > other Gammaproteobacteria > Pseudomonas)
Genes are placed on KEGG's reference pathway by orthology. The organism may not use every step.

Reaction sequence 1
1) Sulfate <=> Adenylyl sulfate. ATP + Sulfate <=> Diphosphate + Adenylyl sulfate (R00529, EC 2.7.7.4). Catalysed by bifunctional enzyme CysN/CysC: cysN (PSF113_4892); sulfate adenylyltransferase subunit 2: cysD (PSF113_4893).
2) Adenylyl sulfate => 3'-Phosphoadenylyl sulfate. ATP + Adenylyl sulfate <=> ADP + 3'-Phosphoadenylyl sulfate (R00509, EC 2.7.1.25). Catalysed by adenylylsulfate kinase: PSF113_0522; bifunctional enzyme CysN/CysC: cysN.
3) 3'-Phosphoadenylyl sulfate => Sulfite. Thioredoxin + 3'-Phosphoadenylyl sulfate <=> Thioredoxin disulfide + Sulfite + Adenosine 3',5'-bisphosphate (R02021, EC 1.8.4.8). Catalysed by phosphoadenosine phosphosulfate reductase: cysH (PSF113_4063).
4) Sulfite <=> Hydrogen sulfide. Hydrogen sulfide + 3 NADP+ + 3 H2O <=> Sulfite + 3 NADPH + 3 H+ (R00858, EC 1.8.1.2). Catalysed by sulfite reductase (NADPH) flavoprotein alpha-component: PSF113_0889, PSF113_3115; sulfite reductase (NADPH) hemoprotein beta-component: PSF113_3242.

Reaction sequence 2
1) L-Serine => O-Acetyl-L-serine. L-Serine + Acetyl-CoA <=> O-Acetyl-L-serine + CoA (R00586, EC 2.3.1.30). Catalysed by serine O-acetyltransferase: PSF113_1010.
2) O-Acetyl-L-serine + Hydrogen sulfide => L-Cysteine. O-Acetyl-L-serine + Hydrogen sulfide <=> L-Cysteine + Acetate (R00897, EC 2.5.1.47). Catalysed by cysteine synthase: cysK (PSF113_1466).

Further reactions
3-(Methylthio)propanoyl-CoA => 3-(Methylthio)acryloyl-CoA. 3-(Methylthio)propanoyl-CoA + Acceptor <=> 3-(Methylthio)acryloyl-CoA + Reduced acceptor (R11130, EC 1.3.99.41). Catalysed by 3-(methylsulfanyl)propanoyl-CoA dehydrogenase: PSF113_5390, PSF113_5391, PSF113_5393.
Thiosulfate => Sulfate. Thiosulfate + 5 H2O + 8 Ferricytochrome c <=> 2 Sulfate + 8 Ferrocytochrome c + 10 H+ (R10151). Catalysed by sulfur-oxidizing protein SoxY: PSF113_2978.
3'-Phosphoadenylyl sulfate => Adenylyl sulfate. 3'-Phosphoadenylyl sulfate + H2O <=> Adenylyl sulfate + Orthophosphate (R00508, EC 3.1.3.7). Catalysed by 3'(2'), 5'-bisphosphate nucleotidase: cysQ (PSF113_0302).
O-Succinyl-L-homoserine + Hydrogen sulfide => Succinate + L-Homocysteine. O-Succinyl-L-homoserine + Hydrogen sulfide <=> L-Homocysteine + Succinate (R01288, EC 2.5.1.48, 2.5.1.-). Catalysed by cystathionine gamma-synthase: metZ (PSF113_5203); O-succinylhomoserine sulfhydrylase: PSF113_1918.
Hydrogen sulfide => Polysulfide. n Hydrogen sulfide + n Quinone <=> Polysulfide + n Hydroquinone (R10152, EC 1.8.5.4). Catalysed by sulfide:quinone oxidoreductase: PSF113_3091.
Thiosulfate => Sulfite. Thiosulfate + Cyanide ion <=> Sulfite + Thiocyanate (R01931, EC 2.8.1.1). Catalysed by thiosulfate/3-mercaptopyruvate sulfurtransferase: PSF113_0550, PSF113_5563; thiosulfate sulfurtransferase: glpE (PSF113_5360).
L-Homoserine => O-Succinyl-L-homoserine. Succinyl-CoA + L-Homoserine <=> CoA + O-Succinyl-L-homoserine (R01777, EC 2.3.1.46). Catalysed by homoserine O-acetyltransferase/O-succinyltransferase: metX (PSF113_5544).
Taurine => Sulfite. Taurine + 2-Oxoglutarate + Oxygen <=> Sulfite + Aminoacetaldehyde + Succinate + CO2 (R05320, EC 1.14.11.17). Catalysed by taurine dioxygenase: tauD (PSF113_0275).
Alkanesulfonate => Sulfite. Alkanesulfonate + Reduced FMN + Oxygen <=> Aldehyde + FMN + Sulfite + H2O (R07210, EC 1.14.14.5). Catalysed by FMN reductase: PSF113_3027, ssuE (PSF113_5634); alkanesulfonate monooxygenase: ssuD (PSF113_5632).
Dimethyl sulfone => Methanesulfonic acid. Dimethyl sulfone + 2 Reduced FMN + 2 Oxygen <=> Methanesulfonic acid + Formaldehyde + 2 FMN + 2 H2O (R10203, EC 1.14.14.35). Catalysed by dimethylsulfone monooxygenase: PSF113_3026.
Methanesulfonic acid => Sulfite. Methanesulfonic acid + Reduced FMN + Oxygen <=> FMN + Sulfite + H2O + Formaldehyde (R10206, EC 1.14.14.34, 1.14.14.5). Catalysed by FMN reductase: PSF113_3027, ssuE; alkanesulfonate monooxygenase: ssuD.

Other genes on the map
cysP2 (PSF113_4262): CysP [K02048]
cysP (PSF113_0185): CysP [K23163]
cysT (PSF113_0186): CysT [K02046]
cysW (PSF113_0187): CysW [K02047]
cysA (PSF113_0188): CysA [K02045; EC 7.3.2.3]
tauA2 (PSF113_0278): TauA [K15551]
tauC2 (PSF113_0276): TauC [K15552]
tauB2 (PSF113_0277): TauB [K10831; EC 7.6.2.7]
tauA (PSF113_0213): TauA [K15553]
ssuA (PSF113_5633): SsuA [K15553]
tauC (PSF113_0215): TauC [K15554]
ssuC (PSF113_5631): SsuC [K15554]
tauB (PSF113_0214): TauB [K15555; EC 7.6.2.14]
ssuB (PSF113_5630): SsuB [K15555; EC 7.6.2.14]

The pathway described above: Sulfur metabolism - Pseudomonas ogarae F113
KEGG pathway pfe00920
Class: Metabolism > Energy metabolism

Modules complete in this genome
Cysteine biosynthesis, serine => cysteine (M00021)
Assimilatory sulfate reduction, sulfate => H2S (M00176)
